AGORA2 Mycobacterium avium subsp paratuberculosis K 10: Transport, extracellular
Organism: Mycobacterium avium subsp paratuberculosis K 10
110 reactions and 71 genes.
Reactions are grouped by the subsystem they have in other AGORA2 strains.

- 5-Aminosalicylic Acid (Mesalamine) [extracellular] <-> 5-Aminosalicylic Acid (Mesalamine) [cytoplasm]. 5-aminosalicylic acid permease, no gene assigned.
- N-Acetyl-5-Aminosalicylic Acid [cytoplasm] <-> N-Acetyl-5-Aminosalicylic Acid [extracellular]. N-Acetyl-5-Aminosalicylic Acid permease, no gene assigned.
- Acetaldehyde [extracellular] <-> Acetaldehyde [cytoplasm]. Acetaldehyde Reversible Transport, no gene assigned.
- N-Acetylisoniazid [cytoplasm] <-> N-Acetylisoniazid [extracellular]. N-Acetylisoniazid permease, no gene assigned.
- Acetate [extracellular] <-> Acetate [cytoplasm]. acetate transporter, no gene assigned.
- Adenosylcobalamin [extracellular] + ATP [cytoplasm] + Water [cytoplasm] -> Adenosylcobalamin [cytoplasm] + ADP [cytoplasm] + proton [cytoplasm] + hydrogenphosphate [cytoplasm]. Adenosylcobalamin transport via ABC system, encoded by 262316.17.3969_56.peg.
- L-alanyl-L-aspartate [extracellular] + ATP [cytoplasm] + Water [cytoplasm] -> ADP [cytoplasm] + L-alanyl-L-aspartate [cytoplasm] + proton [cytoplasm] + hydrogenphosphate [cytoplasm]. L-alanyl-L-aspartate transport via ABC system, encoded by MAP_RS12700 or MAP_RS02085 or MAP_RS12710.
- L-alanyl-L-glutamine [extracellular] + ATP [cytoplasm] + Water [cytoplasm] -> ADP [cytoplasm] + L-alanyl-L-glutamine [cytoplasm] + proton [cytoplasm] + hydrogenphosphate [cytoplasm]. L-alanyl-L-glutamine transport via ABC system, encoded by MAP_RS12700 or MAP_RS02085 or MAP_RS12710.
- L-alanyl-L-glutamate [extracellular] + ATP [cytoplasm] + Water [cytoplasm] -> ADP [cytoplasm] + L-alanyl-L-glutamate [cytoplasm] + proton [cytoplasm] + hydrogenphosphate [cytoplasm]. L-alanyl-L-glutamate transport via ABC system, encoded by MAP_RS12700 or MAP_RS02085 or MAP_RS12710.
- L-alanylglycine [extracellular] + ATP [cytoplasm] + Water [cytoplasm] -> ADP [cytoplasm] + L-alanylglycine [cytoplasm] + proton [cytoplasm] + hydrogenphosphate [cytoplasm]. L-alanylglycine transport via ABC system, encoded by MAP_RS12700 or MAP_RS02085 or MAP_RS12710.
- L-alanyl-L-histidine [extracellular] + ATP [cytoplasm] + Water [cytoplasm] -> ADP [cytoplasm] + L-alanyl-L-histidine [cytoplasm] + proton [cytoplasm] + hydrogenphosphate [cytoplasm]. L-alanyl-L-histidine transport via ABC system, encoded by MAP_RS12700 or MAP_RS02085 or MAP_RS12710.
- L-alanyl-L-leucine [extracellular] + ATP [cytoplasm] + Water [cytoplasm] -> ADP [cytoplasm] + L-alanyl-L-leucine [cytoplasm] + proton [cytoplasm] + hydrogenphosphate [cytoplasm]. L-alanyl-L-leucine transport via ABC system, encoded by MAP_RS12700 or MAP_RS02085 or MAP_RS12710.
- L-alanyl-L-threonine [extracellular] + ATP [cytoplasm] + Water [cytoplasm] -> ADP [cytoplasm] + L-alanyl-L-threonine [cytoplasm] + proton [cytoplasm] + hydrogenphosphate [cytoplasm]. L-alanyl-L-threonine transport via ABC system, encoded by MAP_RS12700 or MAP_RS02085 or MAP_RS12710.
- L-arabinose [extracellular] + ATP [cytoplasm] + Water [cytoplasm] -> ADP [cytoplasm] + L-arabinose [cytoplasm] + proton [cytoplasm] + hydrogenphosphate [cytoplasm]. L-arabinose transport via ABC system (EC 3.6.3.17), encoded by MAP_RS10625 and unknown genes.
- arsenite [extracellular] <-> arsenite [cytoplasm]. arsenite transport via diffusion, encoded by MAP_RS02475.
- arsenate [extracellular] <-> arsenate [cytoplasm]. Arsenate transport via permease, encoded by MAP_RS02475.
- ATP [cytoplasm] + butanesulfonate [extracellular] + Water [cytoplasm] -> ADP [cytoplasm] + butanesulfonate [cytoplasm] + proton [cytoplasm] + hydrogenphosphate [cytoplasm]. butanesulfonate transport via ABC system, encoded by (MAP_RS00730 or MAP_RS09200) and (MAP_RS00740 or MAP_RS09205) and (MAP_RS09195 or MAP_RS00735).
- Benzamide [extracellular] + proton [extracellular] <-> Benzamide [cytoplasm] + proton [cytoplasm]. Benzamide transport via proton symport, no gene assigned.
- benzoate [cytoplasm] -> benzoate [extracellular]. beta-glucuronidase reaction product export Benzoate, no gene assigned.
- calcium(2+) [extracellular] + proton [cytoplasm] -> calcium(2+) [cytoplasm] + proton [extracellular]. Calcium transport via proton antiport, irreversible, encoded by MAP_RS06605.
- ATP [cytoplasm] + Cob(I)alamin [extracellular] + Water [cytoplasm] -> ADP [cytoplasm] + Cob(I)alamin [cytoplasm] + proton [cytoplasm] + hydrogenphosphate [cytoplasm]. Cob(1)alamin transport via ABC system (EC 3.6.3.33), encoded by MAP_RS19105 and unknown genes.
- ATP [cytoplasm] + Cob(II)alamin [extracellular] + Water [cytoplasm] -> ADP [cytoplasm] + Cob(II)alamin [cytoplasm] + proton [cytoplasm] + hydrogenphosphate [cytoplasm]. Cob(II)alamin transport via ABC system, encoded by MAP_RS19105 and unknown genes.
- ATP [cytoplasm] + Cadmium [cytoplasm] + Water [cytoplasm] -> ADP [cytoplasm] + Cadmium [extracellular] + proton [cytoplasm] + hydrogenphosphate [cytoplasm]. cadmium transport out via ABC system (EC 3.6.3.3, 3.6.3.46), encoded by MAP_RS21965.
- Cadmium [cytoplasm] + proton [extracellular] + potassium [extracellular] <-> Cadmium [extracellular] + proton [cytoplasm] + potassium [cytoplasm]. cadmium transport out via antiport, reversible, encoded by MAP_RS19830.
- potassium [extracellular] <-> potassium [cytoplasm]. potassium transport via uniport reversible (facilitated diffusion), no gene assigned.
- proton [extracellular] + potassium [cytoplasm] -> proton [cytoplasm] + potassium [extracellular]. potassium proton antiporter irreversible, encoded by MAP_RS14365 or MAP_RS14360.
- ATP [cytoplasm] + Water [cytoplasm] + potassium [extracellular] -> ADP [cytoplasm] + proton [extracellular] + potassium [cytoplasm] + hydrogenphosphate [cytoplasm]. H+/K+ Gastric/Non-Gastric P-ATPase And ABC ATPase (EC 3.6.3.10, 3.6.3.12), encoded by MAP_RS05065 or MAP_RS05055.
- proton [extracellular] + potassium [extracellular] + Zinc [cytoplasm] <-> proton [cytoplasm] + potassium [cytoplasm] + Zinc [extracellular]. Zinc transport out via antiport, encoded by MAP_RS19830.
- ATP [cytoplasm] + Water [cytoplasm] + Zinc [extracellular] -> ADP [cytoplasm] + proton [cytoplasm] + hydrogenphosphate [cytoplasm] + Zinc [cytoplasm]. zinc transport via ABC system (EC 3.6.3.5), encoded by (MAP_RS19350 or MAP_RS02495) and (MAP_RS02500 or MAP_RS19355) and (MAP_RS19345 or MAP_RS02490).
- ATP [cytoplasm] + L-cysteinylglycine [extracellular] + Water [cytoplasm] -> ADP [cytoplasm] + L-cysteinylglycine [cytoplasm] + proton [cytoplasm] + hydrogenphosphate [cytoplasm]. L-cysteinylglycine transport via ABC system, encoded by MAP_RS12700 or MAP_RS02085 or MAP_RS12710.
- Carbon dioxide [extracellular] <-> Carbon dioxide [cytoplasm]. CO2 Transporter via Diffusion, no gene assigned.
- Co2+ [cytoplasm] <-> Co2+ [extracellular]. cobalt transport in/out via permease (no H+), encoded by MAP_RS12965.
- ATP [cytoplasm] + Gemcitabine [extracellular] + Water [cytoplasm] -> ADP [cytoplasm] + Gemcitabine [cytoplasm] + proton [cytoplasm] + hydrogenphosphate [cytoplasm]. Gemcitabine (2,2-difluorodeoxycytidine) Purine nucleoside ABC transporter, no gene assigned.
- 2,2-Difluorodeoxyuridine [cytoplasm] -> 2,2-Difluorodeoxyuridine [extracellular]. 2,2-Difluorodeoxyuridine export, no gene assigned.
- 2,3-dihydroxicinnamic acid [extracellular] + proton [extracellular] <-> 2,3-dihydroxicinnamic acid [cytoplasm] + proton [cytoplasm]. 2,3-dihydroxicinnamic acid transport in via proton symport reversible, no gene assigned.
- 3-(2,3-Dihydroxyphenyl)propanoate [extracellular] + proton [extracellular] <-> 3-(2,3-Dihydroxyphenyl)propanoate [cytoplasm] + proton [cytoplasm]. 3-(2,3-Dihydroxyphenyl)propanoate transport in via proton symport reversible, no gene assigned.
- ATP [cytoplasm] + ethanesulfonate [extracellular] + Water [cytoplasm] -> ADP [cytoplasm] + ethanesulfonate [cytoplasm] + proton [cytoplasm] + hydrogenphosphate [cytoplasm]. ethanesulfonate transport via ABC system, encoded by (MAP_RS00735 or MAP_RS09195) and (MAP_RS09205 or MAP_RS00740) and (MAP_RS09200 or MAP_RS00730).
- Ethanol [extracellular] + proton [extracellular] <-> Ethanol [cytoplasm] + proton [cytoplasm]. ethanol reversible transport via proton symport, no gene assigned.
- ATP [cytoplasm] + Fe3+ [extracellular] + Water [cytoplasm] -> ADP [cytoplasm] + Fe3+ [cytoplasm] + proton [cytoplasm] + hydrogenphosphate [cytoplasm]. iron (III) transport via ABC system (EC 3.6.3.30), no gene assigned.
- Fe3+ [extracellular] -> Fe3+ [cytoplasm]. iron III transport, encoded by MAP_RS08955 and MAP_RS08960.
- ATP [cytoplasm] + 2 Citrate [extracellular] + Fe3+ [extracellular] + Water [cytoplasm] -> ADP [cytoplasm] + 2 Citrate [cytoplasm] + Fe3+ [cytoplasm] + proton [cytoplasm] + hydrogenphosphate [cytoplasm]. iron (III) dicitrate transport via ABC system, encoded by MAP_RS15855.
- Formate [extracellular] + proton [extracellular] <-> Formate [cytoplasm] + proton [cytoplasm]. formate transport in via proton symport, encoded by MAP_RS08930.
- glycolaldehyde [extracellular] <-> glycolaldehyde [cytoplasm]. Glycoaldehydye reversible transport, no gene assigned.
- ATP [cytoplasm] + D-glucose [extracellular] + Water [cytoplasm] -> ADP [cytoplasm] + D-glucose [cytoplasm] + proton [cytoplasm] + hydrogenphosphate [cytoplasm]. D-glucose transport via ABC system (EC 3.6.3.17), encoded by unknown genes and MAP_RS10625.
- ATP [cytoplasm] + Glycyl-L-asparagine [extracellular] + Water [cytoplasm] -> ADP [cytoplasm] + Glycyl-L-asparagine [cytoplasm] + proton [cytoplasm] + hydrogenphosphate [cytoplasm]. Glycyl-L-asparagine transport via ABC system, encoded by MAP_RS12700 or MAP_RS02085 or MAP_RS12710.
- ATP [cytoplasm] + Glycyl-L-aspartate [extracellular] + Water [cytoplasm] -> ADP [cytoplasm] + Glycyl-L-aspartate [cytoplasm] + proton [cytoplasm] + hydrogenphosphate [cytoplasm]. Glycyl-L-aspartate transport via ABC system, encoded by MAP_RS12700 or MAP_RS02085 or MAP_RS12710.
- ATP [cytoplasm] + glycine betaine [extracellular] + Water [cytoplasm] -> ADP [cytoplasm] + glycine betaine [cytoplasm] + proton [cytoplasm] + hydrogenphosphate [cytoplasm]. Glycine betaine transport via ABC system, encoded by MAP_RS01380 or MAP_RS01395.
- ATP [cytoplasm] + Glycerol 3-phosphate [extracellular] + Water [cytoplasm] -> ADP [cytoplasm] + Glycerol 3-phosphate [cytoplasm] + proton [cytoplasm] + hydrogenphosphate [cytoplasm]. sn-Glycerol 3-phosphate transport via ABC system (EC 3.6.3.20), encoded by MAP_RS08985.
- ATP [cytoplasm] + Gly-Cys [extracellular] + Water [cytoplasm] -> ADP [cytoplasm] + Gly-Cys [cytoplasm] + proton [cytoplasm] + hydrogenphosphate [cytoplasm]. Gly-Cys ABC transporter, encoded by MAP_RS12700 or MAP_RS02085 or MAP_RS12710.
- Glycerol [cytoplasm] <-> Glycerol [extracellular]. Glycerol Transport via Channel, no gene assigned.
- ATP [cytoplasm] + Glycyl-L-glutamine [extracellular] + Water [cytoplasm] -> ADP [cytoplasm] + Glycyl-L-glutamine [cytoplasm] + proton [cytoplasm] + hydrogenphosphate [cytoplasm]. Glycyl-L-glutamine transport via ABC system, encoded by MAP_RS12700 or MAP_RS02085 or MAP_RS12710.
- ATP [cytoplasm] + Glycyl-L-glutamate [extracellular] + Water [cytoplasm] -> ADP [cytoplasm] + Glycyl-L-glutamate [cytoplasm] + proton [cytoplasm] + hydrogenphosphate [cytoplasm]. Glycyl-L-glutamate transport via ABC system, encoded by MAP_RS12700 or MAP_RS02085 or MAP_RS12710.
- Glycylleucine [extracellular] + proton [extracellular] -> Glycylleucine [cytoplasm] + proton [cytoplasm]. Transport of Glycylleucine by the Apical Pept1 Amino Acid Transporters, encoded by MAP_RS12700 or MAP_RS02085 or MAP_RS12710.
- ATP [cytoplasm] + Glycyl-L-methionine [extracellular] + Water [cytoplasm] -> ADP [cytoplasm] + Glycyl-L-methionine [cytoplasm] + proton [cytoplasm] + hydrogenphosphate [cytoplasm]. Glycyl-L-methionine transport via ABC system, encoded by MAP_RS12700 or MAP_RS02085 or MAP_RS12710.
- ATP [cytoplasm] + Glycylphenylalanine [extracellular] + Water [cytoplasm] -> ADP [cytoplasm] + Glycylphenylalanine [cytoplasm] + proton [cytoplasm] + hydrogenphosphate [cytoplasm]. Glycyl-L-phenylalanine transport via ABC system, encoded by MAP_RS12700 or MAP_RS02085 or MAP_RS12710.
- ATP [cytoplasm] + Glycylproline [extracellular] + Water [cytoplasm] -> ADP [cytoplasm] + Glycylproline [cytoplasm] + proton [cytoplasm] + hydrogenphosphate [cytoplasm]. Glycyl-L-proline transport via ABC system, encoded by MAP_RS12700 or MAP_RS02085 or MAP_RS12710.
- ATP [cytoplasm] + Glycyl-L-tyrosine [extracellular] + Water [cytoplasm] -> ADP [cytoplasm] + Glycyl-L-tyrosine [cytoplasm] + proton [cytoplasm] + hydrogenphosphate [cytoplasm]. Glycyl-L-tyrosine transport via ABC system, encoded by MAP_RS12700 or MAP_RS02085 or MAP_RS12710.
- Water [extracellular] <-> Water [cytoplasm]. H2O Transport via Diffusion, no gene assigned.
- ATP [cytoplasm] + Water [cytoplasm] + Protoheme [extracellular] -> ADP [cytoplasm] + proton [cytoplasm] + Protoheme [cytoplasm] + hydrogenphosphate [cytoplasm]. Heme transport via ABC system (EC 3.6.3.41), no gene assigned.
- ATP [cytoplasm] + Water [cytoplasm] + hexanesulfonate [extracellular] -> ADP [cytoplasm] + proton [cytoplasm] + hexanesulfonate [cytoplasm] + hydrogenphosphate [cytoplasm]. hexanesulfonate transport via ABC system, encoded by (MAP_RS09205 or MAP_RS00740) and (MAP_RS00730 or MAP_RS09200) and (MAP_RS09195 or MAP_RS00735).
- ATP [cytoplasm] + Water [cytoplasm] + Hg2+ [cytoplasm] -> ADP [cytoplasm] + proton [cytoplasm] + Hg2+ [extracellular] + hydrogenphosphate [cytoplasm]. Mercury (Hg+2) ABC transporter, encoded by MAP_RS21965.
- ATP [cytoplasm] + Water [cytoplasm] + Isethionic acid [extracellular] -> ADP [cytoplasm] + proton [cytoplasm] + Isethionic acid [cytoplasm] + hydrogenphosphate [cytoplasm]. isethionate transport via ABC system, encoded by (MAP_RS09195 or MAP_RS00735) and (MAP_RS00740 or MAP_RS09205) and (MAP_RS09200 or MAP_RS00730).
- Isoniazid [extracellular] <-> Isoniazid [cytoplasm]. Isoniazid permease, no gene assigned.
- L-cysteate(1-) [extracellular] + ATP [cytoplasm] + Water [cytoplasm] -> L-cysteate(1-) [cytoplasm] + ADP [cytoplasm] + proton [cytoplasm] + hydrogenphosphate [cytoplasm]. L-cysteate transport via ABC system, encoded by (MAP_RS09205 or MAP_RS00740) and (MAP_RS00730 or MAP_RS09200) and (MAP_RS09195 or MAP_RS00735).
- ATP [cytoplasm] + Water [cytoplasm] + Maltohexaose [extracellular] -> ADP [cytoplasm] + proton [cytoplasm] + Maltohexaose [cytoplasm] + hydrogenphosphate [cytoplasm]. maltohexaose transport via ABC system, encoded by MAP_RS12990 or MAP_RS12985 or MAP_RS12980 or MAP_RS12995.
- ATP [cytoplasm] + Water [cytoplasm] + maltotriose [extracellular] -> ADP [cytoplasm] + proton [cytoplasm] + maltotriose [cytoplasm] + hydrogenphosphate [cytoplasm]. Maltotriose transport via ABC system (EC 3.6.3), encoded by MAP_RS12995 and MAP_RS12985 and MAP_RS12990 and MAP_RS12980.
- ATP [cytoplasm] + Water [cytoplasm] + Maltose [extracellular] -> ADP [cytoplasm] + proton [cytoplasm] + Maltose [cytoplasm] + hydrogenphosphate [cytoplasm]. maltose transport via ABC system (EC 3.6.3.19), encoded by MAP_RS12980 or unknown genes and MAP_RS10625) or (MAP_RS12995 and MAP_RS12990 and MAP_RS12985).
- ATP [cytoplasm] + Water [cytoplasm] + L-methionyl-L-alanine [extracellular] -> ADP [cytoplasm] + proton [cytoplasm] + L-methionyl-L-alanine [cytoplasm] + hydrogenphosphate [cytoplasm]. L-methionyl-L-alanine transport via ABC system, encoded by MAP_RS12700 or MAP_RS02085 or MAP_RS12710.
- ATP [cytoplasm] + Water [cytoplasm] + L-methionine [extracellular] -> ADP [cytoplasm] + proton [cytoplasm] + L-methionine [cytoplasm] + hydrogenphosphate [cytoplasm]. L-methionine transport via ABC system, encoded by 262316.17.4400_23.peg.
- Menaquinone 7 [extracellular] -> Menaquinone 7 [cytoplasm]. Menaquinone secretion (menaquinone 7), no gene assigned.
- Menaquinone 8 [cytoplasm] <-> Menaquinone 8 [extracellular]. Menaquinone Secretion/ Uptake (Menaquinone 8), no gene assigned.
- proton [extracellular] + Mn2+ [extracellular] -> proton [cytoplasm] + Mn2+ [cytoplasm]. manganese transport in via proton symport, encoded by MAP_RS18070 or MAP_RS04405 or MAP_RS10495 or MAP_RS20845.
- ATP [cytoplasm] + Water [cytoplasm] + 3-(n-Morpholino)Propanesulfonic Acid [extracellular] -> ADP [cytoplasm] + proton [cytoplasm] + 3-(n-Morpholino)Propanesulfonic Acid [cytoplasm] + hydrogenphosphate [cytoplasm]. MOPS transport via ABC system, encoded by (MAP_RS09195 or MAP_RS00735) and (MAP_RS09205 or MAP_RS00740) and (MAP_RS09200 or MAP_RS00730).
- ATP [cytoplasm] + Water [cytoplasm] + methanesulfonate [extracellular] -> ADP [cytoplasm] + proton [cytoplasm] + methanesulfonate [cytoplasm] + hydrogenphosphate [cytoplasm]. methanesulfonate transport via ABC system (periplasm), encoded by (MAP_RS09200 or MAP_RS00730) and (MAP_RS00740 or MAP_RS09205) and (MAP_RS09195 or MAP_RS00735).
- proton [extracellular] + Sodium [cytoplasm] <-> proton [cytoplasm] + Sodium [extracellular]. Sodium Proton Antiporter (H:Na Is 1:1), encoded by WP_003878229.1 or MAP_RS10380 or WP_003875351.1 or MAP_RS13840 or ((WP_003875351.1 or WP_003878229.1 or MAP_RS10380 or MAP_RS13840) and unknown gene).
- Ammonium [extracellular] <-> Ammonium [cytoplasm]. Transport of Ammonium ion (EC 3.2.1.18), no gene assigned.
- ATP [cytoplasm] + Water [cytoplasm] + nickel [extracellular] -> ADP [cytoplasm] + proton [cytoplasm] + nickel [cytoplasm] + hydrogenphosphate [cytoplasm]. nickel transport via ABC system (EC 3.6.3.24), encoded by MAP_RS14965.
- proton [extracellular] + Nitrate [extracellular] -> proton [cytoplasm] + Nitrate [cytoplasm]. nitrate transport in via proton symport, encoded by MAP_RS19035 or MAP_RS19010 or MAP_RS10685.
- Nitrite [cytoplasm] + Nitrate [extracellular] -> Nitrite [extracellular] + Nitrate [cytoplasm]. nitrate transport in via nitrite antiport, encoded by 262316.17.3947_9.peg.
- O2 [extracellular] -> O2 [cytoplasm]. O2 transport in via diffusion, no gene assigned.
- ATP [cytoplasm] + Water [cytoplasm] + Lead [cytoplasm] -> ADP [cytoplasm] + proton [cytoplasm] + Lead [extracellular] + hydrogenphosphate [cytoplasm]. Lead (Pb+2) ABC transporter, encoded by MAP_RS21965.
- proton [extracellular] + L-phenylalanine [extracellular] <-> proton [cytoplasm] + L-phenylalanine [cytoplasm]. L-phenylalanine reversible transport via proton symport, encoded by 262316.17.4276_17.peg.
- Pimelate [extracellular] <-> Pimelate [cytoplasm]. pimelate transport via diffusion, reversible, no gene assigned.
- ATP [cytoplasm] + Water [cytoplasm] + hydrogenphosphate [extracellular] -> ADP [cytoplasm] + proton [cytoplasm] + 2 hydrogenphosphate [cytoplasm]. phosphate transport via ABC system (EC 3.6.3.27), encoded by (MAP_RS03320 or MAP_RS04430) and (MAP_RS04425 or MAP_RS03315) and (MAP_RS03310 or MAP_RS21410 or MAP_RS04420 or MAP_RS17420) and MAP_RS03325.
- proton [extracellular] + hydrogenphosphate [extracellular] <-> proton [cytoplasm] + hydrogenphosphate [cytoplasm]. Transport of Orthophosphate (EC 3.2.1.18), encoded by MAP_RS20715.
- Diphosphate [cytoplasm] -> Diphosphate [extracellular]. Diphosphate exporter, encoded by MAP_RS20715.
- L-proline [extracellular] <-> L-proline [cytoplasm]. Transport of Proline via Pat4, encoded by MAP_RS16570 or MAP_RS00675.
- ATP [cytoplasm] + Water [cytoplasm] + L-proline [extracellular] -> ADP [cytoplasm] + proton [cytoplasm] + hydrogenphosphate [cytoplasm] + L-proline [cytoplasm]. L-proline transport via ABC system, encoded by MAP_RS01380.
- proton [extracellular] + L-proline [extracellular] -> proton [cytoplasm] + L-proline [cytoplasm]. L proline transport in via proton symport, encoded by MAP_RS16570 or MAP_RS00675.
- proton [extracellular] + Pyruvate [extracellular] <-> proton [cytoplasm] + Pyruvate [cytoplasm]. Transport of Pyruvate Reversible via Proton Symport, no gene assigned.
- proton [extracellular] + L-serine [extracellular] <-> proton [cytoplasm] + L-serine [cytoplasm]. L-serine reversible transport via proton symport, no gene assigned.
- ATP [cytoplasm] + Water [cytoplasm] + Spermidine [extracellular] -> ADP [cytoplasm] + proton [cytoplasm] + hydrogenphosphate [cytoplasm] + Spermidine [cytoplasm]. spermidine transport via ABC system (EC 3.6.3.31), no gene assigned.
- proton [extracellular] + Succinate [extracellular] <-> proton [cytoplasm] + Succinate [cytoplasm]. succinate transport via proton symport, no gene assigned.
- ATP [cytoplasm] + Water [cytoplasm] + sulfoacetate [extracellular] -> ADP [cytoplasm] + proton [cytoplasm] + hydrogenphosphate [cytoplasm] + sulfoacetate [cytoplasm]. sulfoacetate transport via ABC system, encoded by (MAP_RS00730 or MAP_RS09200) and (MAP_RS09205 or MAP_RS00740) and (MAP_RS00735 or MAP_RS09195).
- ATP [cytoplasm] + Water [cytoplasm] + sulfate [extracellular] -> ADP [cytoplasm] + proton [cytoplasm] + hydrogenphosphate [cytoplasm] + sulfate [cytoplasm]. sulfate transport via ABC system (EC 3.6.3.25), encoded by MAP_RS11250 and MAP_RS11245 and MAP_RS11255 and MAP_RS11240.
- ATP [cytoplasm] + Water [cytoplasm] + Taurine [extracellular] -> ADP [cytoplasm] + proton [cytoplasm] + hydrogenphosphate [cytoplasm] + Taurine [cytoplasm]. taurine transport via ABC system (EC 3.6.3.36), encoded by (MAP_RS00740 or MAP_RS09205) and (MAP_RS09200 or MAP_RS00730) and (MAP_RS09195 or MAP_RS00735).
- proton [extracellular] + L-tryptophan [extracellular] <-> proton [cytoplasm] + L-tryptophan [cytoplasm]. L-tryptophan reversible transport via proton symport, encoded by 262316.17.4276_17.peg.
- ATP [cytoplasm] + Water [cytoplasm] + thiosulfate(2-) [extracellular] -> ADP [cytoplasm] + proton [cytoplasm] + hydrogenphosphate [cytoplasm] + thiosulfate(2-) [cytoplasm]. thiosulfate transport via ABC system (EC 3.6.3.25), encoded by MAP_RS11255 or MAP_RS11240.
- proton [extracellular] + L-tyrosine [extracellular] <-> proton [cytoplasm] + L-tyrosine [cytoplasm]. L-tyrosine reversible transport via proton symport, encoded by 262316.17.4276_17.peg.
- Chloride [extracellular] <-> Chloride [cytoplasm]. Major Facilitator(MFS) TCDB:2.A.1.14.6, encoded by MAP_RS18920.
- 7-Aminoclonazepam [extracellular] <-> 7-Aminoclonazepam [cytoplasm]. 7-Aminoclonazepam transport, reversible, hypothetical reaction, no gene assigned.
- 7-Amino Nitrozepam [extracellular] <-> 7-Amino Nitrozepam [cytoplasm]. 7-Amino Nitrozepam transport, reversible, hypothetical reaction, no gene assigned.
- Chloramphenicol [extracellular] <-> Chloramphenicol [cytoplasm]. Chloramphenicol transport, reversible, hypothetical reaction, no gene assigned.
- Clonazepam [extracellular] <-> Clonazepam [cytoplasm]. Clonazepam transport, reversible, hypothetical reaction, no gene assigned.
- Nitrosochloramphenicol [extracellular] <-> Nitrosochloramphenicol [cytoplasm]. Nitrosochloramphenicol transport, reversible, hypothetical reaction, no gene assigned.
- Nitrazepam, Benzalin, Neozepam [extracellular] <-> Nitrazepam, Benzalin, Neozepam [cytoplasm]. Nitrazepam transport, reversible, hypothetical reaction, no gene assigned.
- ATP [cytoplasm] + Cu2+ [extracellular] + Water [cytoplasm] -> ADP [cytoplasm] + Cu2+ [cytoplasm] + proton [cytoplasm] + hydrogenphosphate [cytoplasm]. Copper transport via ABC system (EC 3.6.3.4), encoded by MAP_RS21965.
- ATP [cytoplasm] + Cu2+ [cytoplasm] + Water [cytoplasm] -> ADP [cytoplasm] + Cu2+ [extracellular] + proton [cytoplasm] + hydrogenphosphate [cytoplasm]. Copper export via ATPase (EC 3.6.3, 3.6.3.4), encoded by MAP_RS21965.
- ATP [cytoplasm] + Water [cytoplasm] + magnesium [extracellular] -> ADP [cytoplasm] + proton [cytoplasm] + magnesium [cytoplasm] + hydrogenphosphate [cytoplasm]. magnesium transport via ABC system (EC 3.6.3.2), no gene assigned.
- magnesium [cytoplasm] <-> magnesium [extracellular]. magnesium transport in/out via permease (no H+), encoded by WP_003878459.1 or MAP_RS12965.